target_model_Cluster34_linaridin_t1pks (kaist-sbml/gem): Transport, Membrane (part 2 of 2)
Organism: an organism or community that the file does not name
162 reactions and 346 genes.

90. L-alanyl-D-glutamate transport in via proton symport
   L-alanine-D-glutamate [extracellular] + H+ [extracellular] → L-alanine-D-glutamate [cytoplasm] + H+ [cytoplasm]
   Genes: SAP1_RS18060

91. Lactose transport via ABC system
   H2O [cytoplasm] + ATP [cytoplasm] + Lactose [extracellular] → H+ [cytoplasm] + Phosphate [cytoplasm] + Lactose [cytoplasm] + ADP [cytoplasm]
   Genes: SAP1_RS07125 and SAP1_RS05660 and SAP1_RS37420 and SAP1_RS07550 and SAP1_RS09315 and SAP1_RS11825 and SAP1_RS07135 and SAP1_RS05665 and SAP1_RS07130 and SAP1_RS09310 and SAP1_RS37415 and SAP1_RS05670

92. L-leucine transport via ABC system
   H2O [cytoplasm] + ATP [cytoplasm] + L-Leucine [extracellular] → H+ [cytoplasm] + Phosphate [cytoplasm] + L-Leucine [cytoplasm] + ADP [cytoplasm]
   Genes: (SAP1_RS31845 and SAP1_RS31840 and SAP1_RS31835 and SAP1_RS34290 and SAP1_RS31830 and SAP1_RS32110 and SAP1_RS06485 and SAP1_RS13675 and SAP1_RS17485 and SAP1_RS29500 and SAP1_RS31825 and SAP1_RS32105 and SAP1_RS06490) or (SAP1_RS32125 and SAP1_RS32120 and SAP1_RS32115 and SAP1_RS12990 and SAP1_RS34290 and SAP1_RS31830 and SAP1_RS32110 and SAP1_RS05375 and SAP1_RS32105 and SAP1_RS33010 and SAP1_RS06485 and SAP1_RS15560 and SAP1_RS29500 and SAP1_RS32110 and SAP1_RS31825 and SAP1_RS32105 and SAP1_RS06490) or (SAP1_RS27045 and SAP1_RS31830 and SAP1_RS32110 and SAP1_RS32105 and SAP1_RS33010 and SAP1_RS11810 and SAP1_RS06485 and SAP1_RS10380 and SAP1_RS31825 and SAP1_RS32105 and SAP1_RS06490 and SAP1_RS33660 and SCO7183 and SCO7184 and SCO7185)

93. Lipoate transport via proton symport
   Lipoate [extracellular] + H+ [extracellular] → H+ [cytoplasm] + Lipoate [cytoplasm]

94. L-lactate reversible transport via proton symport
   L-Lactate [extracellular] + H+ [extracellular] ⇌ L-Lactate [cytoplasm] + H+ [cytoplasm]
   Genes: SAP1_RS26100

95. L-Lyxose transport via proton symport
   L-Lyxose [extracellular] + H+ [extracellular] → H+ [cytoplasm] + L-Lyxose [cytoplasm]

96. maltose transport via ABC system, EC 3.6.3.19
   Maltose [extracellular] + ATP [cytoplasm] + H2O [cytoplasm] → H+ [cytoplasm] + Phosphate [cytoplasm] + Maltose [cytoplasm] + ADP [cytoplasm]
   Genes: SAP1_RS35110 and SAP1_RS30885 and SAP1_RS11825 and SAP1_RS32845 and SAP1_RS15735 and SAP1_RS25775 and SAP1_RS09535 and SAP1_RS30880 and SAP1_RS11300 and SAP1_RS32840 and SAP1_RS09540 and SAP1_RS30875 and SAP1_RS32530 and SAP1_RS26400 and SAP1_RS26625 and SAP1_RS27045 and SAP1_RS12740 and SAP1_RS16400 and SAP1_RS11505 and SAP1_RS18175 and SAP1_RS07480 and SAP1_RS07485 and SAP1_RS38120 and SAP1_RS16355 and SAP1_RS17250 and SAP1_RS13535 and SAP1_RS33010 and SAP1_RS08300 and SAP1_RS09125 and SAP1_RS16485 and SAP1_RS13675 and SAP1_RS34590 and SAP1_RS25125 and SAP1_RS09210 and SAP1_RS14445 and SAP1_RS38140 and SAP1_RS17815 and SAP1_RS30550 and SAP1_RS20530 and SAP1_RS11250 and SAP1_RS15560

97. maltohexaose transport via ABC system
   Maltohexaose [extracellular] + H2O [cytoplasm] + ATP [cytoplasm] → Maltohexaose [cytoplasm] + H+ [cytoplasm] + ADP [cytoplasm] + Phosphate [cytoplasm]
   Genes: SAP1_RS35110 and SAP1_RS30885 and SAP1_RS11825 and SAP1_RS32845 and SAP1_RS15735 and SAP1_RS25775 and SAP1_RS09535 and SAP1_RS30880 and SAP1_RS11300 and SAP1_RS32840 and SAP1_RS09540 and SAP1_RS30875 and SAP1_RS32530 and SAP1_RS26400 and SAP1_RS26625 and SAP1_RS27045 and SAP1_RS12740 and SAP1_RS16400 and SAP1_RS11505 and SAP1_RS18175 and SAP1_RS07480 and SAP1_RS07485 and SAP1_RS38120 and SAP1_RS16355 and SAP1_RS17250 and SAP1_RS13535 and SAP1_RS33010 and SAP1_RS08300 and SAP1_RS09125 and SAP1_RS16485 and SAP1_RS13675 and SAP1_RS34590 and SAP1_RS25125 and SAP1_RS09210 and SAP1_RS14445 and SAP1_RS38140 and SAP1_RS17815 and SAP1_RS30550 and SAP1_RS20530 and SAP1_RS11250 and SAP1_RS15560

98. maltopentaose transport via ABC system
   Maltopentaose [extracellular] + H2O [cytoplasm] + ATP [cytoplasm] → Maltopentaose [cytoplasm] + H+ [cytoplasm] + ADP [cytoplasm] + Phosphate [cytoplasm]
   Genes: SAP1_RS35110 and SAP1_RS30885 and SAP1_RS11825 and SAP1_RS32845 and SAP1_RS15735 and SAP1_RS25775 and SAP1_RS09535 and SAP1_RS30880 and SAP1_RS11300 and SAP1_RS32840 and SAP1_RS09540 and SAP1_RS30875 and SAP1_RS32530 and SAP1_RS26400 and SAP1_RS26625 and SAP1_RS27045 and SAP1_RS12740 and SAP1_RS16400 and SAP1_RS11505 and SAP1_RS18175 and SAP1_RS07480 and SAP1_RS07485 and SAP1_RS38120 and SAP1_RS16355 and SAP1_RS17250 and SAP1_RS13535 and SAP1_RS33010 and SAP1_RS08300 and SAP1_RS09125 and SAP1_RS16485 and SAP1_RS13675 and SAP1_RS34590 and SAP1_RS25125 and SAP1_RS09210 and SAP1_RS14445 and SAP1_RS38140 and SAP1_RS17815 and SAP1_RS30550 and SAP1_RS20530 and SAP1_RS11250 and SAP1_RS15560

99. Maltotriose transport via ABC system, EC 3.6.3
   Maltotriose [extracellular] + H2O [cytoplasm] + ATP [cytoplasm] → H+ [cytoplasm] + Phosphate [cytoplasm] + ADP [cytoplasm] + Maltotriose [cytoplasm]
   Genes: SAP1_RS35110 and SAP1_RS30885 and SAP1_RS11825 and SAP1_RS32845 and SAP1_RS15735 and SAP1_RS25775 and SAP1_RS09535 and SAP1_RS30880 and SAP1_RS11300 and SAP1_RS32840 and SAP1_RS09540 and SAP1_RS30875 and SAP1_RS32530 and SAP1_RS26400 and SAP1_RS26625 and SAP1_RS27045 and SAP1_RS12740 and SAP1_RS16400 and SAP1_RS11505 and SAP1_RS18175 and SAP1_RS07480 and SAP1_RS07485 and SAP1_RS38120 and SAP1_RS16355 and SAP1_RS17250 and SAP1_RS13535 and SAP1_RS33010 and SAP1_RS08300 and SAP1_RS09125 and SAP1_RS16485 and SAP1_RS13675 and SAP1_RS34590 and SAP1_RS25125 and SAP1_RS09210 and SAP1_RS14445 and SAP1_RS38140 and SAP1_RS17815 and SAP1_RS30550 and SAP1_RS20530 and SAP1_RS11250 and SAP1_RS15560

100. maltotetraose transport via ABC system, EC 3.6.3
   H2O [cytoplasm] + ATP [cytoplasm] + Maltotetraose [extracellular] → Maltotetraose [cytoplasm] + Phosphate [cytoplasm] + H+ [cytoplasm] + ADP [cytoplasm]
   Genes: SAP1_RS35110 and SAP1_RS30885 and SAP1_RS11825 and SAP1_RS32845 and SAP1_RS15735 and SAP1_RS25775 and SAP1_RS09535 and SAP1_RS30880 and SAP1_RS11300 and SAP1_RS32840 and SAP1_RS09540 and SAP1_RS30875 and SAP1_RS32530 and SAP1_RS26400 and SAP1_RS26625 and SAP1_RS27045 and SAP1_RS12740 and SAP1_RS16400 and SAP1_RS11505 and SAP1_RS18175 and SAP1_RS07480 and SAP1_RS07485 and SAP1_RS38120 and SAP1_RS16355 and SAP1_RS17250 and SAP1_RS13535 and SAP1_RS33010 and SAP1_RS08300 and SAP1_RS09125 and SAP1_RS16485 and SAP1_RS13675 and SAP1_RS34590 and SAP1_RS25125 and SAP1_RS09210 and SAP1_RS14445 and SAP1_RS38140 and SAP1_RS17815 and SAP1_RS30550 and SAP1_RS20530 and SAP1_RS11250 and SAP1_RS15560

101. D-mannose transport in via proton symport
   D-Mannose [extracellular] + H+ [extracellular] → D-Mannose [cytoplasm] + H+ [cytoplasm]

102. melibiose transport in via symport
   Melibiose [extracellular] + H+ [extracellular] → H+ [cytoplasm] + Melibiose [cytoplasm]

103. melibiitol transport in via symport
   Melibiitol [extracellular] + H+ [extracellular] → Melibiitol [cytoplasm] + H+ [cytoplasm]

104. Methanol reversible transport via diffusion
   Methanol [extracellular] ⇌ Methanol [cytoplasm]
   Genes: none (spontaneous)

105. L-methionine transport via ABC system
   ATP [cytoplasm] + H2O [cytoplasm] + L-Methionine [extracellular] → H+ [cytoplasm] + Phosphate [cytoplasm] + L-Methionine [cytoplasm] + ADP [cytoplasm]
   Genes: SAP1_RS34970 and SAP1_RS34965 and SAP1_RS34960 and SAP1_RS26400 and SAP1_RS12990 and SAP1_RS26625 and SAP1_RS27045 and SAP1_RS16400 and SAP1_RS29090 and SAP1_RS16075 and SAP1_RS11505 and SAP1_RS27875 and SAP1_RS18175 and SAP1_RS30505 and SAP1_RS34570 and SAP1_RS33750 and SAP1_RS16780 and SAP1_RS38120 and SAP1_RS29020 and SAP1_RS16355 and SAP1_RS34955 and SAP1_RS17250 and SAP1_RS13535 and SAP1_RS33010 and SAP1_RS01125 and SAP1_RS36490 and SAP1_RS37140 and SAP1_RS15860 and SAP1_RS16360 and SAP1_RS18825 and SAP1_RS18410 and SAP1_RS30695 and SAP1_RS16485 and SAP1_RS13675 and SAP1_RS34590 and SAP1_RS16490 and SAP1_RS25125 and SAP1_RS09210 and SAP1_RS14445 and SAP1_RS28025 and SAP1_RS38140 and SAP1_RS32520 and SAP1_RS10380 and SAP1_RS18285 and SAP1_RS17815 and SAP1_RS30550 and SAP1_RS15560 and SAP1_RS32405

106. mannitol transport via ABC system
   H2O [cytoplasm] + ATP [cytoplasm] + D-Mannitol [extracellular] → H+ [cytoplasm] + Phosphate [cytoplasm] + ADP [cytoplasm] + D-Mannitol [cytoplasm]
   Genes: SAP1_RS32785 and SAP1_RS32780 and SAP1_RS25770 and SAP1_RS32775 and SAP1_RS15735 and SAP1_RS26400 and SAP1_RS26625 and SAP1_RS27045 and SAP1_RS12740 and SAP1_RS16400 and SAP1_RS11505 and SAP1_RS18175 and SAP1_RS07480 and SAP1_RS07485 and SAP1_RS38120 and SAP1_RS16355 and SAP1_RS17250 and SAP1_RS13535 and SAP1_RS33010 and SAP1_RS08300 and SAP1_RS09125 and SAP1_RS16485 and SAP1_RS13675 and SAP1_RS34590 and SAP1_RS25125 and SAP1_RS09210 and SAP1_RS14445 and SAP1_RS38140 and SAP1_RS17815 and SAP1_RS30550 and SAP1_RS20530 and SAP1_RS11250 and SAP1_RS15560

107. manganese (Mn+2) transport in via proton symport
   Mn2+ [extracellular] + H+ [extracellular] → H+ [cytoplasm] + Mn2+ [cytoplasm]
   Genes: SCO4993

108. nitrious oxide transport via diffusion
   Nitrous oxide [extracellular] ⇌ Nitrous oxide [cytoplasm]
   Genes: none (spontaneous)

109. NMN permease
   NMN [extracellular] → NMN [cytoplasm]
   Genes: SAP1_RS35565

110. ornithine transport via ABC system, EC 3.6.3.21
   H2O [cytoplasm] + Ornithine [extracellular] + ATP [cytoplasm] → Ornithine [cytoplasm] + Phosphate [cytoplasm] + H+ [cytoplasm] + ADP [cytoplasm]
   Genes: SAP1_RS27060 and SAP1_RS27055 and SAP1_RS27050 and SAP1_RS26400 and SAP1_RS12990 and SAP1_RS26625 and SAP1_RS27045 and SAP1_RS12740 and SAP1_RS16400 and SAP1_RS29090 and SAP1_RS16075 and SAP1_RS11505 and SAP1_RS27875 and SAP1_RS18175 and SAP1_RS30505 and SAP1_RS33750 and SAP1_RS16780 and SAP1_RS38120 and SAP1_RS29020 and SAP1_RS16355 and SAP1_RS34955 and SAP1_RS17250 and SAP1_RS13535 and SAP1_RS33010 and SAP1_RS36490 and SAP1_RS37140 and SAP1_RS14450 and SAP1_RS15860 and SAP1_RS16360 and SAP1_RS18825 and SAP1_RS16485 and SAP1_RS13675 and SAP1_RS16395 and SAP1_RS34590 and SAP1_RS16490 and SAP1_RS25125 and SAP1_RS09210 and SAP1_RS14445 and SAP1_RS28025 and SAP1_RS38140 and SAP1_RS10380 and SAP1_RS18285 and SAP1_RS17815 and SAP1_RS30550 and SAP1_RS15560 and SAP1_RS32405

111. Orotate transport via proton symport (2 H)
   2 H+ [extracellular] + Orotate [extracellular] → 2 H+ [cytoplasm] + Orotate [cytoplasm]
   Genes: SAP1_RS14695

112. phenylacetaldehyde reversible transport via proton symport
   H+ [extracellular] + Phenylacetaldehyde [extracellular] ⇌ H+ [cytoplasm] + Phenylacetaldehyde [cytoplasm]

113. L-phenylalanine reversible transport via proton symport
   L-Phenylalanine [extracellular] + H+ [extracellular] ⇌ H+ [cytoplasm] + L-Phenylalanine [cytoplasm]
   Genes: SAP1_RS28065 or SAP1_RS08905 or SAP1_RS26700 or SAP1_RS28010 or SAP1_RS07080

114. Pantothenate sodium symporter
   (R)-Pantothenate [extracellular] + Sodium [extracellular] → (R)-Pantothenate [cytoplasm] + Sodium [cytoplasm]
   Genes: SAP1_RS15760

115. Na+/Propionate symporter
   Propionate (n-C3:0) [extracellular] + Sodium [extracellular] → Propionate (n-C3:0) [cytoplasm] + Sodium [cytoplasm]
   Genes: SAP1_RS15760

116. L-proline transport via ABC system
   H2O [cytoplasm] + ATP [cytoplasm] + L-Proline [extracellular] → H+ [cytoplasm] + Phosphate [cytoplasm] + L-Proline [cytoplasm] + ADP [cytoplasm]
   Genes: (SAP1_RS26400 and SAP1_RS12990 and SAP1_RS26625 and SAP1_RS27045 and SAP1_RS12740 and SAP1_RS16400 and SAP1_RS16075 and SAP1_RS11505 and SAP1_RS27875 and SAP1_RS18175 and SAP1_RS30505 and SAP1_RS33750 and SAP1_RS07480 and SAP1_RS16780 and SAP1_RS38120 and SAP1_RS16355 and SAP1_RS34955 and SAP1_RS17250 and SAP1_RS13535 and SAP1_RS07200 and SAP1_RS33010 and SAP1_RS37140 and SAP1_RS15860 and SAP1_RS16360 and SAP1_RS18825 and SAP1_RS09125 and SAP1_RS16485 and SAP1_RS13675 and SAP1_RS16395 and SAP1_RS34590 and SAP1_RS16490 and SAP1_RS25125 and SAP1_RS09210 and SAP1_RS14445 and SAP1_RS38140 and SAP1_RS32520 and SAP1_RS10380 and SAP1_RS18285 and SAP1_RS17815 and SAP1_RS20530 and SAP1_RS11250 and SAP1_RS15560 and SAP1_RS32405 and SAP1_RS34595 and SAP1_RS17810 and SAP1_RS17805) or (SAP1_RS34595 and SAP1_RS17810 and SAP1_RS26400 and SAP1_RS12990 and SAP1_RS26625 and SAP1_RS27045 and SAP1_RS12740 and SAP1_RS16400 and SAP1_RS16075 and SAP1_RS11505 and SAP1_RS27875 and SAP1_RS18175 and SAP1_RS30505 and SAP1_RS33750 and SAP1_RS07480 and SAP1_RS16780 and SAP1_RS29020 and SAP1_RS16355 and SAP1_RS34955 and SAP1_RS17250 and SAP1_RS13535 and SAP1_RS07200 and SAP1_RS33010 and SAP1_RS37140 and SAP1_RS15860 and SAP1_RS16360 and SAP1_RS18825 and SAP1_RS09125 and SAP1_RS16485 and SAP1_RS13675 and SAP1_RS16395 and SAP1_RS34590 and SAP1_RS16490 and SAP1_RS25125 and SAP1_RS09210 and SAP1_RS14445 and SAP1_RS28025 and SAP1_RS38140 and SAP1_RS10380 and SAP1_RS17815 and SAP1_RS30550 and SAP1_RS20530 and SAP1_RS11250 and SAP1_RS15560)

117. L-proline reversible transport via proton symport
   L-Proline [extracellular] + H+ [extracellular] ⇌ H+ [cytoplasm] + L-Proline [cytoplasm]
   Genes: SAP1_RS07585 or SAP1_RS30185 or SAP1_RS09060 or SAP1_RS09420 or SAP1_RS26775 or SAP1_RS14175 or SAP1_RS32390 or SAP1_RS07585 or SAP1_RS30185 or SAP1_RS09060 or SAP1_RS09420 or SAP1_RS26775 or SAP1_RS14175 or SAP1_RS32390

118. Na+/Proline-L symporter
   L-Proline [extracellular] + Sodium [extracellular] → Sodium [cytoplasm] + L-Proline [cytoplasm]
   Genes: SAP1_RS15760

119. putrescine transport via ABC system, EC 3.6.3.31
   ATP [cytoplasm] + H2O [cytoplasm] + Putrescine [extracellular] → H+ [cytoplasm] + Putrescine [cytoplasm] + Phosphate [cytoplasm] + ADP [cytoplasm]
   Genes: SAP1_RS13540 and SAP1_RS13630 and SAP1_RS13540 and SAP1_RS13630 and SAP1_RS26400 and SAP1_RS12990 and SAP1_RS26625 and SAP1_RS27045 and SAP1_RS12740 and SAP1_RS16400 and SAP1_RS16075 and SAP1_RS11505 and SAP1_RS18175 and SAP1_RS34570 and SAP1_RS07480 and SAP1_RS07485 and SAP1_RS38120 and SAP1_RS16355 and SAP1_RS34955 and SAP1_RS17250 and SAP1_RS13535 and SAP1_RS33010 and SAP1_RS36490 and SAP1_RS37140 and SAP1_RS08300 and SAP1_RS15860 and SAP1_RS18825 and SAP1_RS09125 and SAP1_RS16485 and SAP1_RS13675 and SAP1_RS34590 and SAP1_RS25125 and SAP1_RS09210 and SAP1_RS14445 and SAP1_RS28025 and SAP1_RS38140 and SAP1_RS10380 and SAP1_RS18285 and SAP1_RS17815 and SAP1_RS30550 and SAP1_RS20530 and SAP1_RS11250 and SAP1_RS15560 and SAP1_RS32405 and SAP1_RS13530 and SAP1_RS13525

120. putrescine transport in via proton symport
   H+ [extracellular] + Putrescine [extracellular] → Putrescine [cytoplasm] + H+ [cytoplasm]
   Genes: SAP1_RS07270

121. raffinose transport in via symport
   H+ [extracellular] + Raffinose [extracellular] → H+ [cytoplasm] + Raffinose [cytoplasm]

122. D-ribose transport via ABC system, EC 3.6.3.17
   H2O [cytoplasm] + ATP [cytoplasm] + D-Ribose [extracellular] → H+ [cytoplasm] + Phosphate [cytoplasm] + D-Ribose [cytoplasm] + ADP [cytoplasm]
   Genes: (SAP1_RS12990 and SAP1_RS34290 and SAP1_RS36835 and SAP1_RS05375 and SAP1_RS09675 and SAP1_RS27520 and SAP1_RS11810 and SAP1_RS29825 and SAP1_RS38175 and SAP1_RS37490 and SAP1_RS17485 and SAP1_RS10470 and SAP1_RS29500 and SAP1_RS38180 and SAP1_RS38185 and SAP1_RS05365 and SAP1_RS37495 and SAP1_RS05370 and SAP1_RS09670 and SAP1_RS27515 and SAP1_RS05380 and SAP1_RS29505 and SAP1_RS27505) or (SAP1_RS11515 and SAP1_RS36825 and SAP1_RS10480 and SAP1_RS36830 and SAP1_RS10475 and SAP1_RS34290 and SAP1_RS36835 and SAP1_RS05375 and SAP1_RS09675 and SAP1_RS27520 and SAP1_RS11810 and SAP1_RS29825 and SAP1_RS38175 and SAP1_RS37490 and SAP1_RS17485 and SAP1_RS10470 and SAP1_RS29500)

123. L-rhamnose transport via ABC system
   H2O [cytoplasm] + ATP [cytoplasm] + L-Rhamnose [extracellular] → H+ [cytoplasm] + Phosphate [cytoplasm] + L-Rhamnose [cytoplasm] + ADP [cytoplasm]
   Genes: SAP1_RS38190 and SAP1_RS38180 and SAP1_RS38185 and SAP1_RS27515 and SAP1_RS38180 and SAP1_RS34290 and SAP1_RS16075 and SAP1_RS36835 and SAP1_RS05375 and SAP1_RS09675 and SAP1_RS27520 and SAP1_RS11810 and SAP1_RS29825 and SAP1_RS38175 and SAP1_RS15860 and SAP1_RS37490 and SAP1_RS17485 and SAP1_RS10470 and SAP1_RS29500

124. salicin transport via PEP:Pyr PTS
   Phosphoenolpyruvate [cytoplasm] + Salicin [extracellular] → Pyruvate [cytoplasm] + Salicin 6-phosphate [cytoplasm]

125. D-sorbitol transport via ABC system
   ATP [cytoplasm] + H2O [cytoplasm] + D-Sorbitol [extracellular] → H+ [cytoplasm] + D-Sorbitol [cytoplasm] + Phosphate [cytoplasm] + ADP [cytoplasm]
   Genes: SAP1_RS32785 and SAP1_RS32780 and SAP1_RS25770 and SAP1_RS32775 and SAP1_RS15735 and SAP1_RS26400 and SAP1_RS26625 and SAP1_RS27045 and SAP1_RS12740 and SAP1_RS16400 and SAP1_RS11505 and SAP1_RS18175 and SAP1_RS07480 and SAP1_RS07485 and SAP1_RS38120 and SAP1_RS16355 and SAP1_RS17250 and SAP1_RS13535 and SAP1_RS33010 and SAP1_RS08300 and SAP1_RS09125 and SAP1_RS16485 and SAP1_RS13675 and SAP1_RS34590 and SAP1_RS25125 and SAP1_RS09210 and SAP1_RS14445 and SAP1_RS38140 and SAP1_RS17815 and SAP1_RS30550 and SAP1_RS20530 and SAP1_RS11250 and SAP1_RS15560

126. L-serine reversible transport via proton symport
   H+ [extracellular] + L-Serine [extracellular] ⇌ L-Serine [cytoplasm] + H+ [cytoplasm]

127. shikimate transport in via proton symport
   Shikimate [extracellular] + H+ [extracellular] → H+ [cytoplasm] + Shikimate [cytoplasm]
   Genes: SAP1_RS07585 or SAP1_RS30185 or SAP1_RS09060 or SAP1_RS09420 or SAP1_RS26775 or SAP1_RS14175 or SAP1_RS32390

128. D-tartrate transport via proton symport (3 H)
   D-tartrate [extracellular] + 3 H+ [extracellular] → 3 H+ [cytoplasm] + D-tartrate [cytoplasm]

129. taurine transport via ABC system, EC 3.6.3.36
   H2O [cytoplasm] + ATP [cytoplasm] + Taurine [extracellular] → H+ [cytoplasm] + Taurine [cytoplasm] + Phosphate [cytoplasm] + ADP [cytoplasm]
   Genes: SAP1_RS25130 and SAP1_RS26625 and SAP1_RS12740 and SAP1_RS11505 and SAP1_RS18175 and SAP1_RS38120 and SAP1_RS34955 and SAP1_RS17250 and SAP1_RS13535 and SAP1_RS07200 and SAP1_RS01125 and SAP1_RS08300 and SAP1_RS18825 and SAP1_RS09125 and SAP1_RS13675 and SAP1_RS34590 and SAP1_RS25125 and SAP1_RS09210 and SAP1_RS28025 and SAP1_RS38140 and SAP1_RS17815 and SAP1_RS30550 and SAP1_RS20530 and SAP1_RS11250 and SCO7546

130. thiamine transport via ABC system
   Thiamin [extracellular] + H2O [cytoplasm] + ATP [cytoplasm] → Phosphate [cytoplasm] + H+ [cytoplasm] + Thiamin [cytoplasm] + ADP [cytoplasm]
   Genes: SAP1_RS13685 and SAP1_RS13680 and SAP1_RS26400 and SAP1_RS12990 and SAP1_RS26625 and SAP1_RS27045 and SAP1_RS12740 and SAP1_RS29145 and SAP1_RS16075 and SAP1_RS11505 and SAP1_RS18175 and SAP1_RS33750 and SAP1_RS07480 and SAP1_RS07485 and SAP1_RS16780 and SAP1_RS34955 and SAP1_RS13535 and SAP1_RS33010 and SAP1_RS36490 and SAP1_RS37140 and SAP1_RS08300 and SAP1_RS09125 and SAP1_RS13675 and SAP1_RS34590 and SAP1_RS25125 and SAP1_RS09210 and SAP1_RS28025 and SAP1_RS38140 and SAP1_RS32520 and SAP1_RS10380 and SAP1_RS17815 and SAP1_RS20530 and SAP1_RS11250 and SAP1_RS15560 and SAP1_RS32405

131. thymidine transport in via proton symport, reversible
   Thymidine [extracellular] + H+ [extracellular] ⇌ Thymidine [cytoplasm] + H+ [cytoplasm]

132. thymine transport out via proton antiport, reversible
   H+ [extracellular] + Thymine [cytoplasm] ⇌ Thymine [extracellular] + H+ [cytoplasm]

133. trehalose transport via ABC system
   H2O [cytoplasm] + ATP [cytoplasm] + Trehalose [extracellular] → Trehalose [cytoplasm] + Phosphate [cytoplasm] + H+ [cytoplasm] + ADP [cytoplasm]
   Genes: (SAP1_RS32865 and SAP1_RS37420 and SAP1_RS30885 and SAP1_RS11825 and SAP1_RS32845 and SAP1_RS15735 and SAP1_RS11295 and SAP1_RS26545 and SAP1_RS09535 and SAP1_RS30880 and SAP1_RS11300 and SAP1_RS37415 and SAP1_RS32840 and SAP1_RS25770) or (SAP1_RS09545 and SAP1_RS30880 and SAP1_RS09540 and SAP1_RS30885 and SAP1_RS11825 and SAP1_RS32845 and SAP1_RS15735 and SAP1_RS11295 and SAP1_RS26355 and SAP1_RS26545 and SAP1_RS27840 and SAP1_RS09535)

134. L-tryptophan reversible transport via proton symport
   L-Tryptophan [extracellular] + H+ [extracellular] ⇌ L-Tryptophan [cytoplasm] + H+ [cytoplasm]
   Genes: SAP1_RS28065 or SAP1_RS08905 or SAP1_RS26700 or SAP1_RS28010 or SAP1_RS07080

135. L-tyrosine reversible transport via proton symport
   L-Tyrosine [extracellular] + H+ [extracellular] ⇌ H+ [cytoplasm] + L-Tyrosine [cytoplasm]
   Genes: SAP1_RS28065 or SAP1_RS08905 or SAP1_RS26700 or SAP1_RS28010 or SAP1_RS07080

136. uracil transport in via proton symport, reversible
   H+ [extracellular] + Uracil [extracellular] ⇌ Uracil [cytoplasm] + H+ [cytoplasm]
   Genes: SAP1_RS08035 or SAP1_RS35535

137. Urea transport via facilitate diffusion
   Urea [extracellular] ⇌ Urea [cytoplasm]
   Genes: SAP1_RS35865 or SAP1_RS34335

138. uridine transport in via proton symport, reversible
   H+ [extracellular] + Uridine [extracellular] ⇌ H+ [cytoplasm] + Uridine [cytoplasm]

139. L-valine transport via ABC system
   H2O [cytoplasm] + ATP [cytoplasm] + L-Valine [extracellular] → H+ [cytoplasm] + Phosphate [cytoplasm] + L-Valine [cytoplasm] + ADP [cytoplasm]
   Genes: (SAP1_RS31845 and SAP1_RS31840 and SAP1_RS31835 and SAP1_RS34290 and SAP1_RS31830 and SAP1_RS32110 and SAP1_RS06485 and SAP1_RS13675 and SAP1_RS17485 and SAP1_RS29500 and SAP1_RS31825 and SAP1_RS32105 and SAP1_RS06490) or (SAP1_RS32125 and SAP1_RS32120 and SAP1_RS32115 and SAP1_RS12990 and SAP1_RS34290 and SAP1_RS31830 and SAP1_RS32110 and SAP1_RS05375 and SAP1_RS32105 and SAP1_RS33010 and SAP1_RS06485 and SAP1_RS15560 and SAP1_RS29500 and SAP1_RS32110 and SAP1_RS31825 and SAP1_RS32105 and SAP1_RS06490) or (SAP1_RS27045 and SAP1_RS31830 and SAP1_RS32110 and SAP1_RS32105 and SAP1_RS33010 and SAP1_RS11810 and SAP1_RS06485 and SAP1_RS10380 and SAP1_RS31825 and SAP1_RS32105 and SAP1_RS06490 and SAP1_RS33660 and SCO7183 and SCO7184 and SCO7185)

140. Vanillate/proton symport transport
   H+ [extracellular] + Vanillate [extracellular] ⇌ H+ [cytoplasm] + Vanillate [cytoplasm]

141. xanthine transport in via proton symport
   Xanthine [extracellular] + H+ [extracellular] → Xanthine [cytoplasm] + H+ [cytoplasm]
   Genes: SAP1_RS08035 or SAP1_RS10645

142. Xanthosine transport via proton symport
   H+ [extracellular] + Xanthosine [extracellular] ⇌ Xanthosine [cytoplasm] + H+ [cytoplasm]

143. D-xylose transport via ABC system
   H2O [cytoplasm] + ATP [cytoplasm] + D-Xylose [extracellular] → H+ [cytoplasm] + Phosphate [cytoplasm] + D-Xylose [cytoplasm] + ADP [cytoplasm]
   Genes: SAP1_RS29830 and SAP1_RS11815 and SAP1_RS23260 and SAP1_RS12990 and SAP1_RS34290 and SAP1_RS32110 and SAP1_RS36835 and SAP1_RS05375 and SAP1_RS09675 and SAP1_RS27520 and SAP1_RS11810 and SAP1_RS29825 and SAP1_RS38175 and SAP1_RS13675 and SAP1_RS10380 and SAP1_RS37490 and SAP1_RS17485 and SAP1_RS10470 and SAP1_RS29500 and SAP1_RS29820 and SAP1_RS11805

144. xylitol transport via ABC system
   ATP [cytoplasm] + H2O [cytoplasm] + Xylitol [extracellular] → Xylitol [cytoplasm] + H+ [cytoplasm] + Phosphate [cytoplasm] + ADP [cytoplasm]
   Genes: SAP1_RS32785 and SAP1_RS32780 and SAP1_RS25770 and SAP1_RS32775 and SAP1_RS15735 and SAP1_RS26400 and SAP1_RS26625 and SAP1_RS27045 and SAP1_RS12740 and SAP1_RS16400 and SAP1_RS11505 and SAP1_RS18175 and SAP1_RS07480 and SAP1_RS07485 and SAP1_RS38120 and SAP1_RS16355 and SAP1_RS17250 and SAP1_RS13535 and SAP1_RS33010 and SAP1_RS08300 and SAP1_RS09125 and SAP1_RS16485 and SAP1_RS13675 and SAP1_RS34590 and SAP1_RS25125 and SAP1_RS09210 and SAP1_RS14445 and SAP1_RS38140 and SAP1_RS17815 and SAP1_RS30550 and SAP1_RS20530 and SAP1_RS11250 and SAP1_RS15560

145. L-arginine transport via ABC system, EC 3.6.3.21
   L-Arginine [extracellular] + H2O [cytoplasm] + ATP [cytoplasm] → Phosphate [cytoplasm] + H+ [cytoplasm] + L-Arginine [cytoplasm] + ADP [cytoplasm]
   Genes: SAP1_RS27060 and SAP1_RS27055 and SAP1_RS27050 and SAP1_RS26400 and SAP1_RS12990 and SAP1_RS26625 and SAP1_RS27045 and SAP1_RS12740 and SAP1_RS16400 and SAP1_RS29090 and SAP1_RS16075 and SAP1_RS11505 and SAP1_RS27875 and SAP1_RS18175 and SAP1_RS30505 and SAP1_RS33750 and SAP1_RS16780 and SAP1_RS38120 and SAP1_RS29020 and SAP1_RS16355 and SAP1_RS34955 and SAP1_RS17250 and SAP1_RS13535 and SAP1_RS33010 and SAP1_RS36490 and SAP1_RS37140 and SAP1_RS14450 and SAP1_RS15860 and SAP1_RS16360 and SAP1_RS18825 and SAP1_RS16485 and SAP1_RS13675 and SAP1_RS16395 and SAP1_RS34590 and SAP1_RS16490 and SAP1_RS25125 and SAP1_RS09210 and SAP1_RS14445 and SAP1_RS28025 and SAP1_RS38140 and SAP1_RS10380 and SAP1_RS18285 and SAP1_RS17815 and SAP1_RS30550 and SAP1_RS15560 and SAP1_RS32405

146. Arginine/agmatine antiport
   Agmatine [cytoplasm] + L-Arginine [extracellular] ⇌ L-Arginine [cytoplasm] + Agmatine [extracellular]
   Genes: SAP1_RS04455

147. L-arginine transport out via proton antiport
   H+ [extracellular] + L-Arginine [cytoplasm] → L-Arginine [extracellular] + H+ [cytoplasm]
   Genes: SAP1_RS06120

148. citrate transport out via proton antiport
   Citrate [cytoplasm] + H+ [extracellular] → Citrate [extracellular] + H+ [cytoplasm]

149. Citrate transport via succinate antiport
   Citrate [extracellular] + Succinate [cytoplasm] → Citrate [cytoplasm] + Succinate [extracellular]
   Genes: SCO2144

150. succinate transport via proton symport (2 H)
   2 H+ [extracellular] + Succinate [extracellular] → 2 H+ [cytoplasm] + Succinate [cytoplasm]
   Genes: SAP1_RS14695

151. L-cysteine uptake via ABC system, EC 3.6.3.21
   H2O [cytoplasm] + L-Cysteine [extracellular] + ATP [cytoplasm] → H+ [cytoplasm] + Phosphate [cytoplasm] + L-Cysteine [cytoplasm] + ADP [cytoplasm]
   Genes: SAP1_RS37890 or SAP1_RS29380 or SAP1_RS29385 or SAP1_RS37185 or SAP1_RS20080 or SAP1_RS20980 or SAP1_RS08325 or SAP1_RS38580 or SAP1_RS12390 or SAP1_RS12395 or SAP1_RS14575 or SAP1_RS14570 or SAP1_RS22095 or SAP1_RS29425 or SAP1_RS14585 or SAP1_RS27415

152. L-cysteine export via ABC system
   H2O [cytoplasm] + L-Cysteine [cytoplasm] + ATP [cytoplasm] → H+ [cytoplasm] + Phosphate [cytoplasm] + L-Cysteine [extracellular] + ADP [cytoplasm]
   Genes: SAP1_RS37890 or SAP1_RS29380 or SAP1_RS29385 or SAP1_RS37185 or SAP1_RS20080 or SAP1_RS20980 or SAP1_RS08325 or SAP1_RS38580 or SAP1_RS12390 or SAP1_RS12395 or SAP1_RS14575 or SAP1_RS14570 or SAP1_RS22095 or SAP1_RS29425 or SAP1_RS14585 or SAP1_RS27415

153. L-cysteine export via facilitated transport
   L-Cysteine [cytoplasm] → L-Cysteine [extracellular]
   Genes: SAP1_RS27445

154. L-lysine transport via ABC system, EC 3.6.3.21
   H2O [cytoplasm] + ATP [cytoplasm] + L-Lysine [extracellular] → H+ [cytoplasm] + L-Lysine [cytoplasm] + Phosphate [cytoplasm] + ADP [cytoplasm]
   Genes: SAP1_RS27060 and SAP1_RS27055 and SAP1_RS27050 and SAP1_RS26400 and SAP1_RS12990 and SAP1_RS26625 and SAP1_RS27045 and SAP1_RS12740 and SAP1_RS16400 and SAP1_RS29090 and SAP1_RS16075 and SAP1_RS11505 and SAP1_RS27875 and SAP1_RS18175 and SAP1_RS30505 and SAP1_RS33750 and SAP1_RS16780 and SAP1_RS38120 and SAP1_RS29020 and SAP1_RS16355 and SAP1_RS34955 and SAP1_RS17250 and SAP1_RS13535 and SAP1_RS33010 and SAP1_RS36490 and SAP1_RS37140 and SAP1_RS14450 and SAP1_RS15860 and SAP1_RS16360 and SAP1_RS18825 and SAP1_RS16485 and SAP1_RS13675 and SAP1_RS16395 and SAP1_RS34590 and SAP1_RS16490 and SAP1_RS25125 and SAP1_RS09210 and SAP1_RS14445 and SAP1_RS28025 and SAP1_RS38140 and SAP1_RS10380 and SAP1_RS18285 and SAP1_RS17815 and SAP1_RS30550 and SAP1_RS15560 and SAP1_RS32405

155. L-lysine transport out via proton antiport
   H+ [extracellular] + L-Lysine [cytoplasm] → H+ [cytoplasm] + L-Lysine [extracellular]
   Genes: SAP1_RS06120

156. L-lysine transport in via proton symport
   L-Lysine [extracellular] + H+ [extracellular] → H+ [cytoplasm] + L-Lysine [cytoplasm]
   Genes: SAP1_RS28065 or SAP1_RS08905 or SAP1_RS26700 or SAP1_RS28010 or SAP1_RS07080

157. Malate transport via proton symport (2 H)
   2 H+ [extracellular] + L-Malate [extracellular] → L-Malate [cytoplasm] + 2 H+ [cytoplasm]
   Genes: SAP1_RS14695

158. L-malate transport out via proton antiport
   L-Malate [cytoplasm] + H+ [extracellular] → H+ [cytoplasm] + L-Malate [extracellular]

159. spermidine transport via ABC system, EC 3.6.3.31
   H2O [cytoplasm] + ATP [cytoplasm] + Spermidine [extracellular] → H+ [cytoplasm] + Phosphate [cytoplasm] + ADP [cytoplasm] + Spermidine [cytoplasm]
   Genes: SAP1_RS13540 and SAP1_RS13630 and SAP1_RS13540 and SAP1_RS13630 and SAP1_RS26400 and SAP1_RS12990 and SAP1_RS26625 and SAP1_RS27045 and SAP1_RS12740 and SAP1_RS16400 and SAP1_RS16075 and SAP1_RS11505 and SAP1_RS18175 and SAP1_RS34570 and SAP1_RS07480 and SAP1_RS07485 and SAP1_RS38120 and SAP1_RS16355 and SAP1_RS34955 and SAP1_RS17250 and SAP1_RS13535 and SAP1_RS33010 and SAP1_RS36490 and SAP1_RS37140 and SAP1_RS08300 and SAP1_RS15860 and SAP1_RS18825 and SAP1_RS09125 and SAP1_RS16485 and SAP1_RS13675 and SAP1_RS34590 and SAP1_RS25125 and SAP1_RS09210 and SAP1_RS14445 and SAP1_RS28025 and SAP1_RS38140 and SAP1_RS10380 and SAP1_RS18285 and SAP1_RS17815 and SAP1_RS30550 and SAP1_RS20530 and SAP1_RS11250 and SAP1_RS15560 and SAP1_RS32405 and SAP1_RS13530 and SAP1_RS13525

160. spermidine transport out via proton antiport
   H+ [extracellular] + Spermidine [cytoplasm] → Spermidine [extracellular] + H+ [cytoplasm]
   Genes: SAP1_RS32670

161. L-threonine transport via ABC system
   H2O [cytoplasm] + ATP [cytoplasm] + L-Threonine [extracellular] → H+ [cytoplasm] + Phosphate [cytoplasm] + ADP [cytoplasm] + L-Threonine [cytoplasm]
   Genes: (SAP1_RS31845 and SAP1_RS31840 and SAP1_RS31835 and SAP1_RS34290 and SAP1_RS31830 and SAP1_RS32110 and SAP1_RS06485 and SAP1_RS13675 and SAP1_RS17485 and SAP1_RS29500 and SAP1_RS31825 and SAP1_RS32105 and SAP1_RS06490) or (SAP1_RS32125 and SAP1_RS32120 and SAP1_RS32115 and SAP1_RS12990 and SAP1_RS34290 and SAP1_RS31830 and SAP1_RS32110 and SAP1_RS05375 and SAP1_RS32105 and SAP1_RS33010 and SAP1_RS06485 and SAP1_RS15560 and SAP1_RS29500 and SAP1_RS32110 and SAP1_RS31825 and SAP1_RS32105 and SAP1_RS06490) or (SAP1_RS27045 and SAP1_RS31830 and SAP1_RS32110 and SAP1_RS32105 and SAP1_RS33010 and SAP1_RS11810 and SAP1_RS06485 and SAP1_RS10380 and SAP1_RS31825 and SAP1_RS32105 and SAP1_RS06490 and SAP1_RS33660 and SCO7183 and SCO7184 and SCO7185)

162. L-threonine efflux transport via proton antiport
   L-Threonine [cytoplasm] + H+ [extracellular] → L-Threonine [extracellular] + H+ [cytoplasm]
   Genes: SAP1_RS20075